Vitamin B2 metabolism in Escherichia coli PCN033
Subsystem of AGORA2 Escherichia coli PCN033, a genome-scale metabolic model of Escherichia coli PCN033, version 2.01. It holds 14 reactions and 13 genes.

1. 3,4-Dihydroxy-2-butanone-4-phosphate synthase (DB4PS), EC 4.1.99.12
   D-ribulose 5-phosphate(2-) => 3,4-dihydroxy-2-butanone 4-phosphate + Formate + H+  (cytosol)
   Genes: 1001989.3.2975_6.peg

2. riboflavin synthase (RBFSa), EC 2.5.1.9
   4-(1-D-Ribitylamino)-5-aminouracil + 3,4-dihydroxy-2-butanone 4-phosphate => 6,7-Dimethyl-8-(1-D-ribityl)lumazine + 2 H2O + phosphate  (cytosol)
   Genes: 1001989.3.359_8.peg

3. riboflavin synthase (RBFSb), EC 2.5.1.9
   2 6,7-Dimethyl-8-(1-D-ribityl)lumazine => 4-(1-D-Ribitylamino)-5-aminouracil + Riboflavin  (cytosol)
   Genes: 1001989.3.1533_10.peg

4. Riboflavin Kinase (RBFK), EC 2.7.1.26
   ATP + Riboflavin => ADP + FMN + H+  (cytosol)
   Genes: 1001989.3.9_19_17.peg

5. FMN Adenylyltransferase (FMNAT), EC 2.7.7.2
   ATP + FMN + H+ => FAD + Diphosphate  (cytosol)
   Genes: 1001989.3.9_19_17.peg

6. FMN reductase (FMNRx), EC 1.5.1.29
   FMN + H+ + NADH => Reduced FMN + NAD+  (cytosol)
   Genes: PPECC33_RS05160

7. diaminohydroxyphosphoribosylaminopryrimidine deaminase (25drapp) (DHPPDA2), EC 3.5.4.26
   2,5-Diamino-6-(ribosylamino)-4-(3H)-pyrimidinone 5-phosphate + H2O + H+ => 5-Amino-6-(5-phosphoribosylamino)uracil + Ammonium  (cytosol)
   Genes: 1001989.3.358_2_5.peg

8. 5-amino-6-(5-phosphoribosylamino)uracil reductase (APRAUR), EC 1.1.1.193
   5-Amino-6-(5-phosphoribosylamino)uracil + H+ + NADPH => 5-Amino-6-(5-phosphoribitylamino)uracil + NADP+  (cytosol)
   Genes: 1001989.3.358_2_5.peg

9. pyrimidine phosphatase (PMDPHT), EC 3.1.3.-
   5-Amino-6-(5-phosphoribitylamino)uracil + H2O => 4-(1-D-Ribitylamino)-5-aminouracil + phosphate  (cytosol)

10. Ferroxidase (FERO), EC 1.16.3.1
   4 Fe2+ + 4 H+ + O2 => 4 Fe3+ + 2 H2O  (cytosol)
   Genes: PPECC33_RS04200

11. GTP cyclohydrolase II (GTPCII), EC 3.5.4.25
   GTP + 3 H2O => 2,5-Diamino-6-hydroxy-4-(5-phosphoribosylamino)-pyrimidine + Formate + 2 H+ + Diphosphate  (cytosol)
   Genes: 1001989.3.1209.peg

12. diaminohydroxyphosphoribosylaminopyrimidine deaminase (DHPPDA), EC 3.5.4.26
   2,5-Diamino-6-hydroxy-4-(5-phosphoribosylamino)-pyrimidine + H2O + H+ => 5-Amino-6-(5-phosphoribosylamino)uracil + Ammonium  (cytosol)
   Genes: PPECC33_RS02325 and PPECC33_RS02325

13. GTP diphosphokinase (GTPDPK), EC 2.7.6.5
   ATP + GTP => AMP + Guanosine 3-diphosphate 5-triphosphate + H+  (cytosol)
   Genes: PPECC33_RS14970 or PPECC33_RS19935

14. 5-Nucleotidase (dTMP) (NTD5_a), EC 3.1.3.35, 3.1.3.5, 3.1.3.89
   H2O + NMN => phosphate + N-Ribosylnicotinamide  (cytosol)
   Genes: PPECC33_RS02670 or PPECC33_RS22395

Genes: 1001989.3.358_2_5.peg, 1001989.3.2975_6.peg, PPECC33_RS02325, PPECC33_RS04200, 1001989.3.9_19_17.peg, PPECC33_RS05160, 1001989.3.1209.peg, PPECC33_RS14970, PPECC33_RS19935, PPECC33_RS02670, PPECC33_RS22395, 1001989.3.359_8.peg, 1001989.3.1533_10.peg